Sterol Biosynthesis in Lactobacillus florum DSM 22689 JCM 16035
Subsystem of EMBL GEMs Lactobacillus florum DSM 22689 JCM 16035, a genome-scale metabolic model of Lactobacillus florum DSM 22689 JCM 16035. It holds 6 reactions and 3 genes.
The model file names no subsystems; reactions are grouped by the subsystem or pathway that their identifiers have in BiGG, VMH, KEGG or MetaCyc, so a group may be only a fragment of its pathway.

1. Mevalonate kinase  atp, EC 2.7.1.36
   ATP + R Mevalonate -> ADP + H+ + R 5 Phosphomevalonate  (cytosol)
   Genes: WP_056961468.1

2. Phosphomevalonate kinase, EC 2.7.4.2
   ATP + R 5 Phosphomevalonate -> ADP + R 5 Diphosphomevalonate  (cytosol)
   Genes: WP_056961559.1

3. Diphosphomevalonate decarboxylase, EC 4.1.1.33
   ATP + R 5 Diphosphomevalonate -> ADP + CO2 + Isopentenyl diphosphate + Phosphate  (cytosol)
   Genes: WP_082619196.1

4. Mevalonate kinase  ctp, EC 2.7.1.36
   CTP + R Mevalonate -> CDP + H+ + R 5 Phosphomevalonate  (cytosol)
   Genes: WP_056961468.1

5. Mevalonate kinase  gtp, EC 2.7.1.36
   GTP + R Mevalonate -> GDP + H+ + R 5 Phosphomevalonate  (cytosol)
   Genes: WP_056961468.1

6. Mevalonate kinase  utp, EC 2.7.1.36
   UTP + R Mevalonate -> H+ + UDP + R 5 Phosphomevalonate  (cytosol)
   Genes: WP_056961468.1

Genes: WP_082619196.1, WP_056961468.1, WP_056961559.1